Microbial metabolism in diverse environments - Bacillus carboniphilus
KEGG pathway bcao01120
Organism: Bacillus carboniphilus (Prokaryotes > Bacteria > Bacilli > Bacillus)
Derived from the reference map by orthology, which does not show that the pathway is active here.
Class: Pathway map

## Reductive citrate cycle (Arnon-Buchanan cycle) (module M00173, partly present)
1) Acetyl-CoA <=> Pyruvate. 2 Reduced ferredoxin + Acetyl-CoA + CO2 + 2 H+ <=> 2 Oxidized ferredoxin + Pyruvate + CoA (R01196, EC 1.2.7.11). Catalysed by 2-oxoglutarate/2-oxoacid ferredoxin oxidoreductase subunit alpha: LC087_04715; 2-oxoglutarate/2-oxoacid ferredoxin oxidoreductase subunit beta: LC087_04710.
2) Pyruvate <=> Phosphoenolpyruvate. Reaction R00199 or R00206. No gene is listed for this step.
3) Phosphoenolpyruvate <=> Oxaloacetate. Reaction R00345. No gene is listed for this step.
* Alternative to steps 2-3: Pyruvate <=> Oxaloacetate. ATP + Pyruvate + HCO3- <=> ADP + Orthophosphate + Oxaloacetate (R00344, EC 6.4.1.1). Catalysed by pyruvate carboxylase: pyc (LC087_05810).
4) Oxaloacetate <=> (S)-Malate. (S)-Malate + NAD+ <=> Oxaloacetate + NADH + H+ (R00342, EC 1.1.1.37). Catalysed by malate dehydrogenase: mdh (LC087_08830).
5) (S)-Malate <=> Fumarate. (S)-Malate <=> Fumarate + H2O (R01082, EC 4.2.1.2). Catalysed by fumarate hydratase, class I: LC087_17880; fumarate hydratase, class II: fumC (LC087_10585).
6) Fumarate <=> Succinate. Quinone + Succinate <=> Hydroquinone + Fumarate (R02164, EC 1.3.5.1). Catalysed by succinate dehydrogenase flavoprotein subunit: sdhA (LC087_08580); succinate dehydrogenase iron-sulfur subunit: sdhB (LC087_08575); succinate dehydrogenase cytochrome b subunit: LC087_08585.
7) Succinate <=> Succinyl-CoA. ATP + Succinate + CoA <=> ADP + Orthophosphate + Succinyl-CoA (R00405, EC 6.2.1.5). Catalysed by succinyl-CoA synthetase alpha subunit: sucD (LC087_05155); succinyl-CoA synthetase beta subunit: sucC (LC087_05160).
8) Succinyl-CoA <=> 2-Oxoglutarate. 2 Reduced ferredoxin + Succinyl-CoA + CO2 + 2 H+ <=> 2 Oxidized ferredoxin + 2-Oxoglutarate + CoA (R01197, EC 1.2.7.11, 1.2.7.3). Catalysed by 2-oxoglutarate/2-oxoacid ferredoxin oxidoreductase subunit alpha: LC087_04715; 2-oxoglutarate/2-oxoacid ferredoxin oxidoreductase subunit beta: LC087_04710.
9) 2-Oxoglutarate <=> Isocitrate. Isocitrate + NADP+ <=> 2-Oxoglutarate + CO2 + NADPH + H+ (R00267, EC 1.1.1.42). Catalysed by isocitrate dehydrogenase: icd (LC087_08835).
10) Isocitrate <=> cis-Aconitate. Isocitrate <=> cis-Aconitate + H2O (R01900, EC 4.2.1.3). Catalysed by aconitate hydratase A / 2-methylisocitrate dehydratase: acnA (LC087_04530).
11) cis-Aconitate <=> Citrate. Citrate <=> cis-Aconitate + H2O (R01325, EC 4.2.1.3). Catalysed by aconitate hydratase A / 2-methylisocitrate dehydratase: acnA.
12) Citrate <=> (3S)-Citryl-CoA. Reaction R01322. No gene is listed for this step.
13) (3S)-Citryl-CoA <=> Oxaloacetate + Acetyl-CoA. Reaction R00354. No gene is listed for this step.

## Reductive pentose phosphate cycle (Calvin cycle) (module M00165, partly present)
1) CO2 + D-Ribulose 1,5-bisphosphate <=> 3-Phospho-D-glycerate. Reaction R00024. No gene is listed for this step.
2) 3-Phospho-D-glycerate <=> 3-Phospho-D-glyceroyl phosphate. ATP + 3-Phospho-D-glycerate <=> ADP + 3-Phospho-D-glyceroyl phosphate (R01512, EC 2.7.2.3). Catalysed by phosphoglycerate kinase: LC087_10950.
3) 3-Phospho-D-glyceroyl phosphate <=> D-Glyceraldehyde 3-phosphate. D-Glyceraldehyde 3-phosphate + Orthophosphate + NAD+ <=> 3-Phospho-D-glyceroyl phosphate + NADH + H+ (R01061, EC 1.2.1.59). Catalysed by glyceraldehyde-3-phosphate dehydrogenase (NAD(P)+) (phosphorylating): LC087_08770. Alternatively: D-Glyceraldehyde 3-phosphate + Orthophosphate + NADP+ <=> 3-Phospho-D-glyceroyl phosphate + NADPH + H+ (R01063, EC 1.2.1.59). Catalysed by glyceraldehyde-3-phosphate dehydrogenase (NAD(P)+) (phosphorylating): LC087_08770.
4) D-Glyceraldehyde 3-phosphate <=> Glycerone phosphate (R01015, EC 5.3.1.1). Catalysed by triosephosphate isomerase (TIM): tpiA (LC087_10945).
5) D-Glyceraldehyde 3-phosphate + Glycerone phosphate <=> D-Fructose 1,6-bisphosphate. D-Fructose 1,6-bisphosphate <=> Glycerone phosphate + D-Glyceraldehyde 3-phosphate (R01068, EC 4.1.2.13). Catalysed by fructose-bisphosphate aldolase, class II: LC087_12570.
6) D-Fructose 1,6-bisphosphate <=> D-Fructose 6-phosphate. Reaction R00762. No gene is listed for this step.
7) D-Fructose 6-phosphate + D-Glyceraldehyde 3-phosphate <=> D-Erythrose 4-phosphate + D-Xylulose 5-phosphate. Reaction R01067. No gene is listed for this step.
8) D-Erythrose 4-phosphate + Glycerone phosphate <=> Sedoheptulose 1,7-bisphosphate. Sedoheptulose 1,7-bisphosphate <=> Glycerone phosphate + D-Erythrose 4-phosphate (R01829, EC 4.1.2.13). Catalysed by fructose-bisphosphate aldolase, class II: LC087_12570.
9) From the product of step 7: D-Erythrose 4-phosphate + D-Fructose 6-phosphate <=> Sedoheptulose 7-phosphate + D-Glyceraldehyde 3-phosphate. Sedoheptulose 7-phosphate + D-Glyceraldehyde 3-phosphate <=> D-Erythrose 4-phosphate + D-Fructose 6-phosphate (R08575, EC 2.2.1.2). Catalysed by transaldolase: fsa (LC087_12565).
10) From the product of step 8: Sedoheptulose 1,7-bisphosphate <=> Sedoheptulose 7-phosphate. Reaction R01845. No gene is listed for this step.
11) Sedoheptulose 7-phosphate + D-Glyceraldehyde 3-phosphate <=> D-Ribose 5-phosphate + D-Xylulose 5-phosphate. Reaction R01641. No gene is listed for this step.
12) D-Ribose 5-phosphate <=> D-Ribulose 5-phosphate (R01056, EC 5.3.1.6). Catalysed by ribose 5-phosphate isomerase B: rpiB (LC087_12360).
13) From the product of step 11: D-Xylulose 5-phosphate <=> D-Ribulose 5-phosphate. Reaction R01529. No gene is listed for this step.
14) D-Ribulose 5-phosphate <=> D-Ribulose 1,5-bisphosphate. Reaction R01523. No gene is listed for this step.

## Pentose phosphate pathway, oxidative phase, glucose-6P => ribulose-5P (module M00006, partly present)
1) beta-D-Glucose 6-phosphate <=> D-Glucono-1,5-lactone 6-phosphate. beta-D-Glucose 6-phosphate + NADP+ <=> D-Glucono-1,5-lactone 6-phosphate + NADPH + H+ (R02736, EC 1.1.1.363, 1.1.1.49). Catalysed by glucose-6-phosphate 1-dehydrogenase: zwf (LC087_06945). Alternatively: beta-D-Glucose 6-phosphate + NAD+ <=> D-Glucono-1,5-lactone 6-phosphate + NADH + H+ (R10907, EC 1.1.1.363). Catalysed by glucose-6-phosphate 1-dehydrogenase: zwf.
2) D-Glucono-1,5-lactone 6-phosphate <=> 6-Phospho-D-gluconate. Reaction R02035. No gene is listed for this step.
3) 6-Phospho-D-gluconate <=> D-Ribulose 5-phosphate. 6-Phospho-D-gluconate + NADP+ <=> D-Ribulose 5-phosphate + CO2 + NADPH + H+ (R01528, EC 1.1.1.44). Catalysed by 6-phosphogluconate dehydrogenase: gndA (LC087_06955). Alternatively: 6-Phospho-D-gluconate + NAD+ <=> D-Ribulose 5-phosphate + CO2 + NADH + H+ (R10221, EC 1.1.1.343). Catalysed by 6-phosphogluconate dehydrogenase: gndA.

## Assimilatory sulfate reduction, sulfate => H2S (module M00176, partly present)
1) Sulfate <=> Adenylyl sulfate. ATP + Sulfate <=> Diphosphate + Adenylyl sulfate (R00529, EC 2.7.7.4). Catalysed by sulfate adenylyltransferase: sat (LC087_11500).
2) Adenylyl sulfate <=> 3'-Phosphoadenylyl sulfate. ATP + Adenylyl sulfate <=> ADP + 3'-Phosphoadenylyl sulfate (R00509, EC 2.7.1.25). Catalysed by adenylylsulfate kinase: cysC (LC087_05400).
3) 3'-Phosphoadenylyl sulfate <=> Sulfite. Thioredoxin + 3'-Phosphoadenylyl sulfate <=> Thioredoxin disulfide + Sulfite + Adenosine 3',5'-bisphosphate (R02021, EC 1.8.4.8). Catalysed by phosphoadenosine phosphosulfate reductase: LC087_05420.
4) Sulfite <=> Hydrogen sulfide. Reaction R00858 or R00859. No gene is listed for this step.

## Further reactions
* Acetyl-CoA <=> Malonyl-CoA. ATP + Acetyl-CoA + HCO3- <=> ADP + Orthophosphate + Malonyl-CoA (R00742, EC 6.4.1.2). Catalysed by acetyl-CoA carboxylase, biotin carboxylase subunit: LC087_05665, accC (LC087_07145); acetyl-CoA carboxylase carboxyl transferase subunit beta: accD (LC087_08870); acetyl-CoA carboxylase biotin carboxyl carrier protein: accB (LC087_07150).
* Propanoyl-CoA <=> (S)-Methylmalonyl-CoA. ATP + Propanoyl-CoA + HCO3- <=> ADP + Orthophosphate + (S)-Methylmalonyl-CoA (R01859, EC 6.4.1.3). Catalysed by propionyl-CoA carboxylase beta subunit: LC087_06975.
* (S)-Methylmalonyl-CoA <=> (R)-Methylmalonyl-CoA. (R)-Methylmalonyl-CoA <=> (S)-Methylmalonyl-CoA (R02765, EC 5.1.99.1). Catalysed by methylmalonyl-CoA/ethylmalonyl-CoA epimerase: mce (LC087_06980).
* (R)-Methylmalonyl-CoA <=> Succinyl-CoA (R00833, EC 5.4.99.2). Catalysed by methylmalonyl-CoA mutase: LC087_07015.
* Crotonoyl-CoA <=> (S)-3-Hydroxybutanoyl-CoA. (S)-3-Hydroxybutanoyl-CoA <=> Crotonoyl-CoA + H2O (R03026, EC 4.2.1.17). Catalysed by enoyl-CoA hydratase: LC087_08620.
* Acetoacetyl-CoA <=> Acetyl-CoA. 2 Acetyl-CoA <=> CoA + Acetoacetyl-CoA (R00238, EC 2.3.1.16, 2.3.1.9). Catalysed by acetyl-CoA C-acetyltransferase: LC087_12615; acetyl-CoA acyltransferase: LC087_04305.
* 2-Hydroxymuconate <=> gamma-Oxalocrotonate (R03966, EC 5.3.2.6). Catalysed by 4-oxalocrotonate tautomerase: LC087_04440.
* Acetaldehyde <=> Acetyl-CoA. Acetaldehyde + CoA + NAD+ <=> Acetyl-CoA + NADH + H+ (R00228, EC 1.2.1.10). Catalysed by acetaldehyde dehydrogenase / alcohol dehydrogenase: adhE (LC087_17380).
* 2-Hydroxy-5-methyl-cis,cis-muconate <=> 2-Oxo-5-methyl-cis-muconate (R05389, EC 5.3.2.6). Catalysed by 4-oxalocrotonate tautomerase: LC087_04440.
* (2S)-Ethylmalonyl-CoA <=> (2R)-Ethylmalonyl-CoA (R09979, EC 5.1.99.1). Catalysed by methylmalonyl-CoA/ethylmalonyl-CoA epimerase: mce.
* Oxaloacetate + Acetyl-CoA <=> Citrate. Citrate + CoA <=> Acetyl-CoA + H2O + Oxaloacetate (R00351, EC 2.3.3.5). Catalysed by 2-methylcitrate synthase: citZ (LC087_08840).
* Isocitrate <=> Oxalosuccinate. Isocitrate + NADP+ <=> Oxalosuccinate + NADPH + H+ (R01899, EC 1.1.1.42). Catalysed by isocitrate dehydrogenase: icd.
* Oxalosuccinate <=> 2-Oxoglutarate. Oxalosuccinate <=> 2-Oxoglutarate + CO2 (R00268, EC 1.1.1.42). Catalysed by isocitrate dehydrogenase: icd.
* L-Lysine <=> D-Lysine (R00460, EC 5.1.1.10). Catalysed by amino-acid racemase: LC087_16600.
* 2-Phospho-D-glycerate <=> Phosphoenolpyruvate. 2-Phospho-D-glycerate <=> Phosphoenolpyruvate + H2O (R00658, EC 4.2.1.11). Catalysed by enolase 1/2/3: eno (LC087_10935).
* (3S)-3-Hydroxyadipyl-CoA <=> 3-Oxoadipyl-CoA. (3S)-3-Hydroxyadipyl-CoA + NAD+ <=> 3-Oxoadipyl-CoA + NADH + H+ (R06941, EC 1.1.1.157). Catalysed by 3-hydroxybutyryl-CoA dehydrogenase: LC087_02960, LC087_12610.
* 3-Oxoadipyl-CoA <=> Succinyl-CoA. Succinyl-CoA + Acetyl-CoA <=> CoA + 3-Oxoadipyl-CoA (R00829, EC 2.3.1.16). Catalysed by acetyl-CoA acyltransferase: LC087_04305.
* Acetate <=> Acetyl phosphate. ATP + Acetate <=> ADP + Acetyl phosphate (R00315, EC 2.7.2.1). Catalysed by acetate kinase: LC087_08945.
* 10-Formyltetrahydrofolate <=> 5,10-Methenyltetrahydrofolate. 5,10-Methenyltetrahydrofolate + H2O <=> 10-Formyltetrahydrofolate + H+ (R01655, EC 3.5.4.9). Catalysed by methylenetetrahydrofolate dehydrogenase (NADP+) / methenyltetrahydrofolate cyclohydrolase: folD (LC087_07130).
* 5,10-Methenyltetrahydrofolate <=> 5,10-Methylenetetrahydrofolate. 5,10-Methylenetetrahydrofolate + NADP+ <=> 5,10-Methenyltetrahydrofolate + NADPH (R01220, EC 1.5.1.5). Catalysed by methylenetetrahydrofolate dehydrogenase (NADP+) / methenyltetrahydrofolate cyclohydrolase: folD.
* (2R)-3-Sulfolactate <=> 3-Sulfopyruvate. (2R)-3-Sulfolactate + NAD+ <=> 3-Sulfopyruvate + NADH + H+ (R07136, EC 1.1.1.37). Catalysed by malate dehydrogenase: mdh.
* L-Aspartate <=> 4-Phospho-L-aspartate. ATP + L-Aspartate <=> ADP + 4-Phospho-L-aspartate (R00480, EC 2.7.2.4). Catalysed by aspartate kinase: dapG (LC087_04835), LC087_08595.
* 4-Phospho-L-aspartate <=> L-Aspartate 4-semialdehyde. L-Aspartate 4-semialdehyde + Orthophosphate + NADP+ <=> 4-Phospho-L-aspartate + NADPH + H+ (R02291, EC 1.2.1.11). Catalysed by aspartate-semialdehyde dehydrogenase: LC087_04840.
* Oxaloacetate <=> Phosphoenolpyruvate. ATP + Oxaloacetate <=> ADP + Phosphoenolpyruvate + CO2 (R00341, EC 4.1.1.49). Catalysed by phosphoenolpyruvate carboxykinase (ATP): pckA (LC087_09360).
* Nitrite <=> Ammonia. Ammonia + 2 H2O + 6 Oxidized ferredoxin <=> Nitrite + 6 Reduced ferredoxin + 6 H+ (R00790, EC 1.7.7.1). Catalysed by ferredoxin-nitrite reductase: LC087_05395.
* (Z)-But-2-ene-1,2,3-tricarboxylate <=> (2S,3R)-3-Hydroxybutane-1,2,3-tricarboxylate. (2S,3R)-3-Hydroxybutane-1,2,3-tricarboxylate <=> (Z)-But-2-ene-1,2,3-tricarboxylate + H2O (R04425, EC 4.2.1.99). Catalysed by aconitate hydratase A / 2-methylisocitrate dehydratase: acnA.
* Acetaldehyde <=> Acetate. Acetaldehyde + NAD+ + H2O <=> Acetate + NADH + H+ (R00710, EC 1.2.1.3). Catalysed by aldehyde dehydrogenase (NAD+): LC087_10120.
* (S)-Malate <=> Glyoxylate. (S)-Malate + CoA <=> Acetyl-CoA + H2O + Glyoxylate (R00472, EC 2.3.3.9). Catalysed by malate synthase: LC087_15820.
* Pyruvate <=> Acetyl-CoA. Pyruvate + CoA + NAD+ <=> Acetyl-CoA + CO2 + NADH + H+ (R00209, EC 1.2.1.104). Catalysed by pyruvate dehydrogenase E1 component subunit beta: LC087_03620; dihydrolipoyl dehydrogenase: lpdA (LC087_03630), lpdA (LC087_07045); pyruvate dehydrogenase E2 component (dihydrolipoyllysine-residue acetyltransferase): LC087_03625.
* Pyruvate <=> Acetyl-CoA. Acetyl-CoA + Formate <=> CoA + Pyruvate (R00212, EC 2.3.1.54). Catalysed by formate C-acetyltransferase: pflB (LC087_17410).
* (S)-3-Hydroxybutanoyl-CoA <=> Acetoacetyl-CoA. (S)-3-Hydroxybutanoyl-CoA + NADP+ <=> Acetoacetyl-CoA + NADPH + H+ (R01976, EC 1.1.1.157). Catalysed by 3-hydroxybutyryl-CoA dehydrogenase: LC087_02960, LC087_12610.
* 2-Oxoglutarate <=> Succinyl-CoA. 2-Oxoglutarate + CoA + NAD+ <=> Succinyl-CoA + CO2 + NADH + H+ (R08549, EC 1.2.1.105). Catalysed by dihydrolipoyl dehydrogenase: lpdA; 2-oxoglutarate dehydrogenase E2 component (dihydrolipoamide succinyltransferase): odhB (LC087_03965).
* L-Glutamyl-tRNA(Glu) <=> (S)-4-Amino-5-oxopentanoate. L-Glutamyl-tRNA(Glu) + NADPH + H+ <=> (S)-4-Amino-5-oxopentanoate + tRNA(Glu) + NADP+ (R04109, EC 1.2.1.70). Catalysed by glutamyl-tRNA reductase: hemA (LC087_08435).
* (S)-4-Amino-5-oxopentanoate <=> 5-Aminolevulinate. 5-Aminolevulinate <=> (S)-4-Amino-5-oxopentanoate (R02272, EC 5.4.3.8). Catalysed by glutamate-1-semialdehyde 2,1-aminomutase: hemL (LC087_08410), LC087_18765.
* 5-Aminolevulinate <=> Porphobilinogen. 2 5-Aminolevulinate <=> Porphobilinogen + 2 H2O (R00036, EC 4.2.1.24). Catalysed by porphobilinogen synthase: hemB (LC087_08415).
* Hydroxymethylbilane <=> Uroporphyrinogen III. Hydroxymethylbilane <=> Uroporphyrinogen III + H2O (R03165, EC 4.2.1.75). Catalysed by uroporphyrinogen-III synthase: LC087_08420.
* Uroporphyrinogen III <=> Precorrin 2. 2 S-Adenosyl-L-methionine + Uroporphyrinogen III <=> 2 S-Adenosyl-L-homocysteine + Precorrin 2 (R03194, EC 2.1.1.107). Catalysed by uroporphyrin-III C-methyltransferase: cobA (LC087_05385).
* Isocitrate <=> Glyoxylate. Isocitrate <=> Succinate + Glyoxylate (R00479, EC 4.1.3.1). Catalysed by isocitrate/methylisocitrate lyase: aceA (LC087_01100).
* 3-Phospho-D-glycerate <=> 3-Phosphonooxypyruvate. 3-Phospho-D-glycerate + NAD+ <=> 3-Phosphonooxypyruvate + NADH + H+ (R01513, EC 1.1.1.95). Catalysed by D-3-phosphoglycerate dehydrogenase / 2-oxoglutarate reductase: serA (LC087_06480).
* Glycerone phosphate <=> Methylglyoxal. Glycerone phosphate <=> Methylglyoxal + Orthophosphate (R01016, EC 4.2.3.3). Catalysed by methylglyoxal synthase: mgsA (LC087_06165).
* D-Ribose 5-phosphate <=> 5-Phospho-alpha-D-ribose 1-diphosphate. ATP + D-Ribose 5-phosphate <=> AMP + 5-Phospho-alpha-D-ribose 1-diphosphate (R01049, EC 2.7.6.1). Catalysed by ribose-phosphate pyrophosphokinase: LC087_14030.
* Hydrogen sulfide + O-Acetyl-L-serine <=> Acetate + L-Cysteine. O-Acetyl-L-serine + Hydrogen sulfide <=> L-Cysteine + Acetate (R00897, EC 2.5.1.47). Catalysed by cysteine synthase: cysK (LC087_09205).
* 2-Phospho-D-glycerate <=> 3-Phospho-D-glycerate (R01518, EC 5.4.2.11, 5.4.2.12). Catalysed by 2,3-bisphosphoglycerate-dependent phosphoglycerate mutase: LC087_15145, LC087_15155, LC087_16685; 2,3-bisphosphoglycerate-independent phosphoglycerate mutase: gpmI (LC087_10940).
* Homogentisate <=> 4-Maleylacetoacetate. Homogentisate + Oxygen <=> 4-Maleylacetoacetate (R02519, EC 1.13.11.5). Catalysed by homogentisate 1,2-dioxygenase: LC087_02390.
* L-Aspartate 4-semialdehyde <=> (2S,4S)-4-Hydroxy-2,3,4,5-tetrahydrodipicolinate. L-Aspartate 4-semialdehyde + Pyruvate <=> (2S,4S)-4-Hydroxy-2,3,4,5-tetrahydrodipicolinate + H2O (R10147, EC 4.3.3.7). Catalysed by 4-hydroxy-tetrahydrodipicolinate synthase: dapA (LC087_04830).
* L-2,4-Diaminobutanoate <=> 1,3-Diaminopropane. L-2,4-Diaminobutanoate <=> 1,3-Diaminopropane + CO2 (R07650, EC 4.1.1.86). Catalysed by L-2,4-diaminobutyrate decarboxylase: LC087_02695, LC087_17620.
* 3-Oxopimeloyl-CoA <=> Glutaryl-CoA. 3-Oxopimeloyl-CoA + CoA <=> Glutaryl-CoA + Acetyl-CoA (R05586, EC 2.3.1.16). Catalysed by acetyl-CoA acyltransferase: LC087_04305.
* 3'-Phosphoadenylyl sulfate <=> Adenylyl sulfate. 3'-Phosphoadenylyl sulfate + H2O <=> Adenylyl sulfate + Orthophosphate (R00508, EC 3.1.3.7). Catalysed by 3'(2'), 5'-bisphosphate nucleotidase: cysQ (LC087_11495); bifunctional oligoribonuclease and PAP phosphatase NrnA: LC087_08905.
* D-Glucose 1-phosphate <=> UDP-glucose. UTP + D-Glucose 1-phosphate <=> Diphosphate + UDP-glucose (R00289, EC 2.7.7.9). Catalysed by UTP--glucose-1-phosphate uridylyltransferase: galU (LC087_11855).
* UDP-glucose <=> UDP-glucuronate. UDP-glucose + H2O + 2 NAD+ <=> UDP-glucuronate + 2 NADH + 2 H+ (R00286, EC 1.1.1.22). Catalysed by UDPglucose 6-dehydrogenase: LC087_11790, LC087_11875.
* Ethanol <=> Acetaldehyde. Ethanol + NAD+ <=> Acetaldehyde + NADH + H+ (R00754, EC 1.1.1.1). Catalysed by acetaldehyde dehydrogenase / alcohol dehydrogenase: adhE.
* D-Fructose 1-phosphate <=> Glycerone phosphate. D-Fructose 1-phosphate <=> Glycerone phosphate + D-Glyceraldehyde (R02568, EC 4.1.2.13). Catalysed by fructose-bisphosphate aldolase, class II: LC087_12570.
* beta-D-Glucose <=> beta-D-Glucose 6-phosphate. ATP + beta-D-Glucose <=> ADP + beta-D-Glucose 6-phosphate (R01600, EC 2.7.1.2). Catalysed by glucokinase: LC087_07460.
* alpha-D-Glucose <=> alpha-D-Glucose 6-phosphate. ATP + alpha-D-Glucose <=> ADP + alpha-D-Glucose 6-phosphate (R01786, EC 2.7.1.2). Catalysed by glucokinase: LC087_07460.
* Butanal <=> Butanoyl-CoA. Butanal + CoA + NAD+ <=> Butanoyl-CoA + NADH + H+ (R01172, EC 1.2.1.10). Catalysed by acetaldehyde dehydrogenase / alcohol dehydrogenase: adhE.
* Butanoyl-CoA <=> Crotonoyl-CoA. Butanoyl-CoA + FAD <=> FADH2 + Crotonoyl-CoA (R01175, EC 1.3.8.1). Catalysed by butyryl-CoA dehydrogenase: LC087_12600.
* Benzoyl phosphate <=> Benzoate. Benzoyl phosphate + H2O <=> Benzoate + Orthophosphate (R01421, EC 3.6.1.7). Catalysed by acylphosphatase: LC087_17180.
* L-Homoserine <=> O-Phospho-L-homoserine. ATP + L-Homoserine <=> ADP + O-Phospho-L-homoserine (R01771, EC 2.7.1.39). Catalysed by homoserine kinase: thrB (LC087_10180).
* L-Homoserine <=> L-Aspartate 4-semialdehyde. L-Homoserine + NAD+ <=> L-Aspartate 4-semialdehyde + NADH + H+ (R01773, EC 1.1.1.3). Catalysed by homoserine dehydrogenase: LC087_10190.
* L-Homoserine <=> L-Aspartate 4-semialdehyde. L-Homoserine + NADP+ <=> L-Aspartate 4-semialdehyde + NADPH + H+ (R01775, EC 1.1.1.3). Catalysed by homoserine dehydrogenase: LC087_10190.
* L-Homoserine <=> O-Succinyl-L-homoserine. Succinyl-CoA + L-Homoserine <=> CoA + O-Succinyl-L-homoserine (R01777, EC 2.3.1.46). Catalysed by homoserine O-succinyltransferase/O-acetyltransferase: metA (LC087_05935).
* 4-Hydroxyphenylacetate <=> 3,4-Dihydroxyphenylacetate. 4-Hydroxyphenylacetate + Oxygen + NADH + H+ <=> 3,4-Dihydroxyphenylacetate + NAD+ + H2O (R02698, EC 1.14.14.9). Catalysed by 4-hydroxyphenylacetate 3-monooxygenase: hpaB (LC087_09970).
* LL-2,6-Diaminoheptanedioate <=> meso-2,6-Diaminoheptanedioate (R02735, EC 5.1.1.7). Catalysed by diaminopimelate epimerase: dapF (LC087_10115).
* D-Allose 6-phosphate <=> D-Allulose 6-phosphate (R09030, EC 5.3.1.6). Catalysed by ribose 5-phosphate isomerase B: rpiB.
* 3-Hydroxy-3-(4-methylpent-3-en-1-yl)glutaryl-CoA <=> 7-Methyl-3-oxo-6-octenoyl-CoA. 3-Hydroxy-3-(4-methylpent-3-en-1-yl)glutaryl-CoA <=> 7-Methyl-3-oxo-6-octenoyl-CoA + Acetate (R08090, EC 4.1.3.4). Catalysed by hydroxymethylglutaryl-CoA lyase: LC087_06760.
* 7-Methyl-3-oxo-6-octenoyl-CoA <=> 5-Methylhex-4-enoyl-CoA + Acetyl-CoA. 7-Methyl-3-oxo-6-octenoyl-CoA + CoA <=> 5-Methylhex-4-enoyl-CoA + Acetyl-CoA (R08091, EC 2.3.1.16). Catalysed by acetyl-CoA acyltransferase: LC087_04305.
* 5-Methyl-3-oxo-4-hexenoyl-CoA <=> 3-Methylcrotonyl-CoA. 5-Methyl-3-oxo-4-hexenoyl-CoA + CoA <=> 3-Methylcrotonyl-CoA + Acetyl-CoA (R08095, EC 2.3.1.16). Catalysed by acetyl-CoA acyltransferase: LC087_04305.
* O-Phospho-L-serine <=> 3-Phosphonooxypyruvate. O-Phospho-L-serine + 2-Oxoglutarate <=> 3-Phosphonooxypyruvate + L-Glutamate (R04173, EC 2.6.1.52). Catalysed by phosphoserine aminotransferase: serC (LC087_00965).
* 2,3,4,5-Tetrahydrodipicolinate <=> (2S,4S)-4-Hydroxy-2,3,4,5-tetrahydrodipicolinate. 2,3,4,5-Tetrahydrodipicolinate + NAD+ + H2O <=> (2S,4S)-4-Hydroxy-2,3,4,5-tetrahydrodipicolinate + NADH + H+ (R04198, EC 1.17.1.8). Catalysed by 4-hydroxy-tetrahydrodipicolinate reductase: dapB (LC087_06170).
* 2,3,4,5-Tetrahydrodipicolinate <=> (2S,4S)-4-Hydroxy-2,3,4,5-tetrahydrodipicolinate. 2,3,4,5-Tetrahydrodipicolinate + NADP+ + H2O <=> (2S,4S)-4-Hydroxy-2,3,4,5-tetrahydrodipicolinate + NADPH + H+ (R04199, EC 1.17.1.8). Catalysed by 4-hydroxy-tetrahydrodipicolinate reductase: dapB.
* N-Succinyl-LL-2,6-diaminoheptanedioate <=> N-Succinyl-2-L-amino-6-oxoheptanedioate. N-Succinyl-LL-2,6-diaminoheptanedioate + 2-Oxoglutarate <=> N-Succinyl-2-L-amino-6-oxoheptanedioate + L-Glutamate (R04475, EC 2.6.1.17). Catalysed by acetylornithine/N-succinyldiaminopimelate aminotransferase: LC087_01495.
* Chloroacetaldehyde <=> Chloroacetic acid. Chloroacetaldehyde + NAD+ + H2O <=> Chloroacetic acid + NADH + H+ (R05286, EC 1.2.1.3). Catalysed by aldehyde dehydrogenase (NAD+): LC087_10120.
* Chloroacetic acid <=> Glycolate. Chloroacetic acid + H2O <=> Glycolate + Hydrochloric acid (R05287, EC 3.8.1.2). Catalysed by 2-haloacid dehalogenase: LC087_15640.
* trans-3-Chloro-2-propene-1-ol <=> trans-3-Chloroallyl aldehyde. trans-3-Chloro-2-propene-1-ol + NAD+ <=> trans-3-Chloroallyl aldehyde + NADH + H+ (R05233, EC 1.1.1.1). Catalysed by acetaldehyde dehydrogenase / alcohol dehydrogenase: adhE.
* trans-3-Chloroallyl aldehyde <=> trans-3-Chloroacrylic acid. trans-3-Chloroallyl aldehyde + H2O <=> trans-3-Chloroacrylic acid + 2 H+ (R05237, EC 1.2.1.3). Catalysed by aldehyde dehydrogenase (NAD+): LC087_10120.
* cis-3-Chloro-2-propene-1-ol <=> cis-3-Chloroallyl aldehyde. cis-3-Chloro-2-propene-1-ol + NAD+ <=> cis-3-Chloroallyl aldehyde + NADH + H+ (R05234, EC 1.1.1.1). Catalysed by acetaldehyde dehydrogenase / alcohol dehydrogenase: adhE.
* cis-3-Chloroallyl aldehyde <=> cis-3-Chloroacrylic acid. cis-3-Chloroallyl aldehyde + H2O <=> cis-3-Chloroacrylic acid + 2 H+ (R05238, EC 1.2.1.3). Catalysed by aldehyde dehydrogenase (NAD+): LC087_10120.
* Benzoylacetyl-CoA <=> Benzoyl-CoA. Benzoylacetyl-CoA + CoA <=> Benzoyl-CoA + Acetyl-CoA (R05506, EC 2.3.1.16). Catalysed by acetyl-CoA acyltransferase: LC087_04305.
* 1-Hydroxymethylnaphthalene <=> 1-Naphthaldehyde. 1-Hydroxymethylnaphthalene + NAD+ <=> 1-Naphthaldehyde + NADH + H+ (R06917, EC 1.1.1.1). Catalysed by acetaldehyde dehydrogenase / alcohol dehydrogenase: adhE.
* (2-Naphthyl)methanol <=> 2-Naphthaldehyde. (2-Naphthyl)methanol + NAD+ <=> 2-Naphthaldehyde + NADH + H+ (R06927, EC 1.1.1.1). Catalysed by acetaldehyde dehydrogenase / alcohol dehydrogenase: adhE.
* 3-Hydroxy-5-oxohexanoate <=> 3-Hydroxy-5-oxohexanoyl-CoA. 3-Hydroxy-5-oxohexanoate + Acetyl-CoA <=> 3-Hydroxy-5-oxohexanoyl-CoA + Acetate (R07832, EC 2.8.3.8). Catalysed by acetate CoA/acetoacetate CoA-transferase beta subunit: LC087_03785.
* 3,24-Dioxocholest-4-en-26-oyl-CoA <=> 3-Oxochol-4-en-24-oyl-CoA. 3,24-Dioxocholest-4-en-26-oyl-CoA + CoA <=> 3-Oxochol-4-en-24-oyl-CoA + Propanoyl-CoA (R13467, EC 2.3.1.16). Catalysed by acetyl-CoA acyltransferase: LC087_04305.
* 3,22-Dioxochol-4-en-24-oyl-CoA <=> 3-Oxopregnene-20-carboxyl-CoA. 3,22-Dioxochol-4-en-24-oyl-CoA + CoA <=> 3-Oxopregnene-20-carboxyl-CoA + Acetyl-CoA (R13471, EC 2.3.1.16). Catalysed by acetyl-CoA acyltransferase: LC087_04305.
* 3-[(3aS,4S,5R,7aS)-5-Hydroxy-7a-methyl-1-oxooctahydro-1H-inden-4-yl]-3-oxopropanoyl-CoA <=> (3aS,4S,5R,7aS)-5-Hydroxy-7a-methyl-1-oxooctahydro-1H-indene-4-carboxyl-CoA + Acetyl-CoA. 3-[(3aS,4S,5R,7aS)-5-Hydroxy-7a-methyl-1-oxooctahydro-1H-inden-4-yl]-3-oxopropanoyl-CoA + CoA <=> (3aS,4S,5R,7aS)-5-Hydroxy-7a-methyl-1-oxooctahydro-1H-indene-4-carboxyl-CoA + Acetyl-CoA (R13479, EC 2.3.1.16). Catalysed by acetyl-CoA acyltransferase: LC087_04305.
* 9-Carboxy-6-methyl-3,7-dioxononanoyl-CoA <=> 7-Carboxy-4-methyl-5-oxoheptanoyl-CoA. 9-Carboxy-6-methyl-3,7-dioxononanoyl-CoA + CoA <=> 7-Carboxy-4-methyl-5-oxoheptanoyl-CoA + Acetyl-CoA (R13483, EC 2.3.1.16). Catalysed by acetyl-CoA acyltransferase: LC087_04305.
